ROS detoxification in Staphylococcus aureus M0660
Subsystem of AGORA2 Staphylococcus aureus M0660, a genome-scale metabolic model of Staphylococcus aureus M0660, version 2.01. It holds 3 reactions and 8 genes.

1. Superoxide Dismutase (SPODM), EC 1.15.1.1
   2 H+ + 2 superoxide → Hydrogen peroxide + O2  (cytosol)
   Genes: (B458_RS10350 or B458_RS07415) or (B458_RS07415 or B458_RS10350)

2. hydrogen peroxide reductase (thioredoxin) (THIORDXi), EC 1.11.1.7
   Hydrogen peroxide + Reduced thioredoxin → 2 H2O + Oxidized thioredoxin  (cytosol)
   Genes: B458_RS16460 or B458_RS08065 or B458_RS12435 or B458_RS16490 or B458_RS05940

3. Hydrogen-Peroxide:Hydrogen-Peroxide Oxidoreductase Ec:1.11.1.6 (r0010)
   2 Hydrogen peroxide → 2 H2O + O2  (cytosol)
   Genes: B458_RS09025

Genes: B458_RS10350, B458_RS07415, B458_RS16460, B458_RS08065, B458_RS12435, B458_RS16490, B458_RS05940, B458_RS09025